Pathway: Valine, leucine and isoleucine degradation - Chlamydia trachomatis C/TW-3
KEGG pathway ctct00280
Organism: Chlamydia trachomatis C/TW-3 (Prokaryotes > Bacteria > Chlamydiota > Chlamydia)
Projected from a reference pathway through KEGG orthologs, so not all of it need apply to this organism.
Class: Metabolism > Amino acid metabolism

Reactions
  4-Methyl-2-oxopentanoate + Thiamin diphosphate => 3-Methyl-1-hydroxybutyl-ThPP. 4-Methyl-2-oxopentanoate + Thiamin diphosphate <=> 3-Methyl-1-hydroxybutyl-ThPP + CO2 (R07601, EC 1.2.4.4). Catalysed by 2-oxoisovalerate dehydrogenase E1 component: CTW3_01855.
  3-Methyl-1-hydroxybutyl-ThPP + Enzyme N6-(lipoyl)lysine <=> [Dihydrolipoyllysine-residue (2-methylpropanoyl)transferase] S-(3-methylbutanoyl)dihydrolipoyllysine + Thiamin diphosphate (R07602, EC 1.2.4.4). Catalysed by 2-oxoisovalerate dehydrogenase E1 component: CTW3_01855.
  Enzyme N6-(dihydrolipoyl)lysine => Enzyme N6-(lipoyl)lysine. Enzyme N6-(dihydrolipoyl)lysine + NAD+ <=> Enzyme N6-(lipoyl)lysine + NADH + H+ (R07618, EC 1.8.1.4). Catalysed by dihydrolipoyl dehydrogenase: CTW3_03085.
  L-Leucine <=> 4-Methyl-2-oxopentanoate. L-Leucine + H2O + NAD+ <=> 4-Methyl-2-oxopentanoate + Ammonia + NADH + H+ (R01088, EC 1.4.1.9). Catalysed by leucine dehydrogenase: CTW3_04340.
  3-Methyl-2-oxobutanoic acid + Thiamin diphosphate => 2-Methyl-1-hydroxypropyl-ThPP. 3-Methyl-2-oxobutanoic acid + Thiamin diphosphate <=> 2-Methyl-1-hydroxypropyl-ThPP + CO2 (R07599, EC 1.2.4.4). Catalysed by 2-oxoisovalerate dehydrogenase E1 component: CTW3_01855.
  2-Methyl-1-hydroxypropyl-ThPP + Enzyme N6-(lipoyl)lysine <=> [Dihydrolipoyllysine-residue (2-methylpropanoyl)transferase] S-(2-methylpropanoyl)dihydrolipoyllysine + Thiamin diphosphate (R07600, EC 1.2.4.4). Catalysed by 2-oxoisovalerate dehydrogenase E1 component: CTW3_01855.
  (S)-3-Methyl-2-oxopentanoic acid + Thiamin diphosphate => 2-Methyl-1-hydroxybutyl-ThPP. (S)-3-Methyl-2-oxopentanoic acid + Thiamin diphosphate <=> 2-Methyl-1-hydroxybutyl-ThPP + CO2 (R07603, EC 1.2.4.4). Catalysed by 2-oxoisovalerate dehydrogenase E1 component: CTW3_01855.
  Enzyme N6-(lipoyl)lysine + 2-Methyl-1-hydroxybutyl-ThPP => [Dihydrolipoyllysine-residue (2-methylpropanoyl)transferase] S-(2-methylbutanoyl)dihydrolipoyllysine + Thiamin diphosphate. 2-Methyl-1-hydroxybutyl-ThPP + Enzyme N6-(lipoyl)lysine <=> [Dihydrolipoyllysine-residue (2-methylpropanoyl)transferase] S-(2-methylbutanoyl)dihydrolipoyllysine + Thiamin diphosphate (R07604, EC 1.2.4.4). Catalysed by 2-oxoisovalerate dehydrogenase E1 component: CTW3_01855.
  L-Valine <=> 3-Methyl-2-oxobutanoic acid. L-Valine + H2O + NAD+ <=> 3-Methyl-2-oxobutanoic acid + Ammonia + NADH + H+ (R01434, EC 1.4.1.9). Catalysed by leucine dehydrogenase: CTW3_04340.
